Oxidative Phosphorylation in an organism or community that the file does not name
Subsystem of ModelinRefCondition_pgp180_c (bgoli/cbmpy-dev), a genome-scale metabolic model of an organism or community that the file does not name. It holds 16 reactions.
The model file names no subsystems; reactions are grouped by the subsystem or pathway that their identifiers have in BiGG, VMH, KEGG or MetaCyc, so a group may be only a fragment of its pathway.

1. ATP synthase (four protons for one ATP) (periplasm), EC 3.6.3.14
   3 ADP [cytosol] + 3 Phosphate [cytosol] + 14 H+ [periplasm] -> 3 ATP [cytosol] + 11 H+ [cytosol] + 3 H2O [cytosol]

2. NAD(P)H dehydrogenase (plastoquinone-8 & 3 protons) (tilacoide)
   4 H+ [cytosol] + NADPH [cytosol] + Plastoquinone [thylakoid lumen] -> NADP+ [cytosol] + 3 H+ [thylakoid lumen] + Plastoquinol [thylakoid lumen]

3. NAD transhydrogenase, EC 1.6.1.1, 1.6.1.2, 1.6.1.3
   NAD+ + NADPH -> NADH + NADP+  (cytosol)

4. thioredoxin reductase (NADPH), EC 1.6.4.5, 1.8.1.9
   H+ + NADPH + Oxidized thioredoxin -> NADP+ + Reduced thioredoxin  (cytosol)

5. NAD(P)H dehydrogenase (plastoquinone-8 & 3 protons) (tilacoide)
   4 H+ [cytosol] + NADH [cytosol] + Plastoquinone [thylakoid lumen] -> NAD+ [cytosol] + 3 H+ [thylakoid lumen] + Plastoquinol [thylakoid lumen]

6. Succinate dehyrdogenase
   Ubiquinone-8 [cytosol] + FADH2 [extracellular space] <-> Ubiquinol-8 [cytosol] + FAD [cytosol]

7. ATP synthetase(u)
   3 ADP [cytosol] + 3 Phosphate [cytosol] + 14 H+ [thylakoid lumen] -> 3 ATP [cytosol] + 11 H+ [cytosol] + 3 H2O [cytosol]

8. NADH dehydrogenase 2 (plastoquinone-8) (tilacoide)
   H+ [cytosol] + NADH [cytosol] + Plastoquinone [thylakoid lumen] -> NAD+ [cytosol] + Plastoquinol [thylakoid lumen]

9. NADH dehydrogenase (ubiquinone-8 )
   H+ + NADH + Ubiquinone-8 -> NAD+ + Ubiquinol-8  (cytosol)

10. NAD(P)H dehydrogenase (plastoquinone-8 & 3 protons) (periplasm)
   4 H+ [cytosol] + NADPH [cytosol] + Plastoquinone [periplasm] -> NADP+ [cytosol] + 3 H+ [periplasm] + Plastoquinol [periplasm]

11. cytochrome b6/f complex periplasm
   2 H+ [cytosol] + Plastoquinol [periplasm] + 2 Ferricytochrome c6 [periplasm] -> 4 H+ [periplasm] + Plastoquinone [periplasm] + 2 Ferrocytochrome c6 [periplasm]

12. cytochrome c oxidase, synechocystis (2 protons)
   4 H+ [cytosol] + 2 Ferrocytochrome c6 [periplasm] + 0.5 O2 [periplasm] -> 2 H+ [periplasm] + 2 Ferricytochrome c6 [periplasm] + H2O [periplasm]

13. NAD(P)H dehydrogenase (plastoquinone-8 & 3 protons) (periplasm)
   4 H+ [cytosol] + NADH [cytosol] + Plastoquinone [periplasm] -> NAD+ [cytosol] + 3 H+ [periplasm] + Plastoquinol [periplasm]

14. cytochrome oxidase bd (plastocianine-8_ 2 protons) (periplasm)
   Plastoquinol + 0.5 O2 -> Plastoquinone + H2O  (periplasm)

15. cytochrome b6/f complex periplasm
   2 H+ [cytosol] + 2 Plastocyanin(Cu2+) [periplasm] + Plastoquinol [periplasm] -> 4 H+ [periplasm] + 2 Plastocyanin(Cu+) [periplasm] + Plastoquinone [periplasm]

16. cytochrome c oxidase, synechocystis (2 protons periplasm)
   4 H+ [cytosol] + 2 Plastocyanin(Cu+) [periplasm] + 0.5 O2 [periplasm] -> 2 H+ [periplasm] + 2 Plastocyanin(Cu2+) [periplasm] + H2O [periplasm]